Glycerophospholipid metabolism in Escherichia coli ABU 83972 (part 2 of 2)
Subsystem of AGORA2 Escherichia coli ABU 83972, a genome-scale metabolic model of Escherichia coli ABU 83972, version 2.01. It holds 204 reactions and 77 genes.

104. anteisoheptadecanoyl-phosphatidylserine decarboxylase, EC 4.1.1.65
   H+ + Phosphatidylserine (14-methyl-hexadecanoyl, anteiso-C17) → CO2 + Phosphatidylethanolamine (14-methyl-hexadecanoyl, anteiso-C17)  (cytosol)
   Genes: WP_000933226.1 or ECABU_RS23760
   MetaNetX MNXR28690

105. isotetradecanoyl-glycerol-3-phosphate O-acyltransferase, EC 2.3.1.15
   Glycerol 3-phosphate + H+ + fa1coa,Iso-C14:0 CoA Isotetradecanoyl-CoA → 1-isotetradecanoyl-sn-glycerol 3-phosphate (12-methyl-tridecanoyl, iso-C14) + CoA  (cytosol)
   Genes: (ECABU_RS23025 or WP_001272796.1) or (ECABU_RS06570 and ECABU_RS17555)
   MetaNetX MNXR28664

106. isotetradecanoyl-1-acylglycerol-3-phosphate O-acyltransferase, EC 2.3.1.51
   1-isotetradecanoyl-sn-glycerol 3-phosphate (12-methyl-tridecanoyl, iso-C14) + fa1coa,Iso-C14:0 CoA Isotetradecanoyl-CoA → CoA + H+ + 1,2-diisotetradecanoyl-sn-glycerol 3-phosphate (12-methyl-tridecanoyl, iso-C14)  (cytosol)
   Genes: ECABU_RS17290 or WP_000965712.1 or WP_001443202.1
   MetaNetX MNXR28673

107. isotetradecanoyl-phosphatidate cytidylyltransferase, EC 2.7.7.41
   CTP + H+ + 1,2-diisotetradecanoyl-sn-glycerol 3-phosphate (12-methyl-tridecanoyl, iso-C14) → CDP-1,2-diisotetradecanoylglycerol (12-methyl-tridecanoyl, iso-C14) + Diphosphate  (cytosol)
   Genes: WP_000922440.1 or ECABU_RS08345 or ECABU_RS00945
   MetaNetX MNXR80503

108. isotetradecanoyl-CDPdiacylglycerolsn-glycerol-3-phosphate 3-phosphatidyltransferase, EC 2.7.8.5
   CDP-1,2-diisotetradecanoylglycerol (12-methyl-tridecanoyl, iso-C14) + Glycerol 3-phosphate → CMP + H+ + Phosphatidylglycerophosphate (12-methyltridecanoyl, iso-C14)  (cytosol)
   Genes: ECABU_RS11005 or ECABU_RS08340 or WP_001160187.1
   MetaNetX MNXR28718

109. isotetradecanoyl-Phosphatidylglycerophosphate phosphohydrolase, EC 3.1.3.27
   H2O + Phosphatidylglycerophosphate (12-methyltridecanoyl, iso-C14) → Phosphatidylglycerol (12-methyltridecanoyl, iso-C14) + phosphate  (cytosol)
   Genes: (ECABU_RS02490 or WP_000154049.1) or (ECABU_RS07915 or WP_001256548.1)
   MetaNetX MNXR28724

110. isotetradecanoyl-CDPdiacylglycerol-serine O-phosphatidyltransferase, EC 2.7.8.8
   CDP-1,2-diisotetradecanoylglycerol (12-methyl-tridecanoyl, iso-C14) + L-serine → CMP + H+ + Phosphatidylserine (12-methyl-tridecanoyl, iso-C14)  (cytosol)
   Genes: ECABU_RS14620
   MetaNetX MNXR28685

111. isotetradecanoyl-phosphatidylserine decarboxylase, EC 4.1.1.65
   H+ + Phosphatidylserine (12-methyl-tridecanoyl, iso-C14) → CO2 + Phosphatidylethanolamine (12-methyl-tridecanoyl, iso-C14)  (cytosol)
   Genes: ECABU_RS23760 or WP_000933226.1
   MetaNetX MNXR28691

112. isopentadecanoyl-glycerol-3-phosphate O-acyltransferase, EC 2.3.1.15
   Glycerol 3-phosphate + H+ + fa3coa,Iso-C15:0 CoA Isopentadecanoyl-CoA → 1-isopentadecanoyl-sn-glycerol 3-phosphate (13-methyl-tetradecanoyl, iso-C15) + CoA  (cytosol)
   Genes: (WP_001272796.1 or ECABU_RS23025) or (ECABU_RS17555 and ECABU_RS06570)
   MetaNetX MNXR28665

113. isopentadecanoyl-1-acylglycerol-3-phosphate O-acyltransferase, EC 2.3.1.51
   1-isopentadecanoyl-sn-glycerol 3-phosphate (13-methyl-tetradecanoyl, iso-C15) + fa3coa,Iso-C15:0 CoA Isopentadecanoyl-CoA → CoA + H+ + 1,2-diisopentadecanoyl-sn-glycerol 3-phosphate (13-methyl-tetradecanoyl, iso-C15)  (cytosol)
   Genes: ECABU_RS17290 or WP_000965712.1 or WP_001443202.1
   MetaNetX MNXR28674

114. isopentadecanoyl-phosphatidate cytidylyltransferase, EC 2.7.7.41
   CTP + H+ + 1,2-diisopentadecanoyl-sn-glycerol 3-phosphate (13-methyl-tetradecanoyl, iso-C15) → CDP-1,2-diisopentadecanoylglycerol (13-methyl-tetradecanoyl, iso-C15) + Diphosphate  (cytosol)
   Genes: WP_000922440.1 or ECABU_RS00945 or ECABU_RS08345
   MetaNetX MNXR80504

115. isopentadecanoyl-CDPdiacylglycerolsn-glycerol-3-phosphate 3-phosphatidyltransferase, EC 2.7.8.5
   CDP-1,2-diisopentadecanoylglycerol (13-methyl-tetradecanoyl, iso-C15) + Glycerol 3-phosphate → CMP + H+ + Phosphatidylglycerophosphate (13-methyltetradecanoyl, iso-C15)  (cytosol)
   Genes: ECABU_RS11005 or ECABU_RS08340 or WP_001160187.1
   MetaNetX MNXR28719

116. isopentadecanoyl-Phosphatidylglycerophosphate phosphohydrolase, EC 3.1.3.27
   H2O + Phosphatidylglycerophosphate (13-methyltetradecanoyl, iso-C15) → Phosphatidylglycerol (13-methyltetradecanoyl, iso-C15) + phosphate  (cytosol)
   Genes: (ECABU_RS02490 or WP_000154049.1) or (ECABU_RS07915 or WP_001256548.1)
   MetaNetX MNXR28725

117. isopentadecanoyl-CDPdiacylglycerol-serine O-phosphatidyltransferase, EC 2.7.8.8
   CDP-1,2-diisopentadecanoylglycerol (13-methyl-tetradecanoyl, iso-C15) + L-serine → CMP + H+ + Phosphatidylserine (13-methyl-tetradecanoyl, iso-C15)  (cytosol)
   Genes: ECABU_RS14620
   MetaNetX MNXR28686

118. isopentadecanoyl-phosphatidylserine decarboxylase, EC 4.1.1.65
   H+ + Phosphatidylserine (13-methyl-tetradecanoyl, iso-C15) → CO2 + Phosphatidylethanolamine (13-methyl-tetradecanoyl, iso-C15)  (cytosol)
   Genes: ECABU_RS23760 or WP_000933226.1
   MetaNetX MNXR28692

119. isohexadecanoyl-glycerol-3-phosphate O-acyltransferase, EC 2.3.1.15
   Glycerol 3-phosphate + H+ + fa6coa,Iso-C16:0 CoA Isohexadecanoyl-CoA → 1-isohexadecanoyl-sn-glycerol 3-phosphate (14-methyl-pentadecanoyl, iso-C16) + CoA  (cytosol)
   Genes: (ECABU_RS23025 or WP_001272796.1) or (ECABU_RS17555 and ECABU_RS06570)
   MetaNetX MNXR28667

120. isohexadecanoyl-1-acylglycerol-3-phosphate O-acyltransferase, EC 2.3.1.51
   1-isohexadecanoyl-sn-glycerol 3-phosphate (14-methyl-pentadecanoyl, iso-C16) + fa6coa,Iso-C16:0 CoA Isohexadecanoyl-CoA → CoA + H+ + 1,2-diisohexadecanoyl-sn-glycerol 3-phosphate (14-methyl-pentadecanoyl, iso-C16)  (cytosol)
   Genes: WP_000965712.1 or WP_001443202.1 or ECABU_RS17290
   MetaNetX MNXR28676

121. isohexadecanoyl-phosphatidate cytidylyltransferase, EC 2.7.7.41
   CTP + H+ + 1,2-diisohexadecanoyl-sn-glycerol 3-phosphate (14-methyl-pentadecanoyl, iso-C16) → CDP-1,2-diisohexadecanoylglycerol (14-methyl-pentadecanoyl, iso-C16) + Diphosphate  (cytosol)
   Genes: WP_000922440.1 or ECABU_RS08345 or ECABU_RS00945
   MetaNetX MNXR80506

122. isohexadecanoyl-CDPdiacylglycerolsn-glycerol-3-phosphate 3-phosphatidyltransferase, EC 2.7.8.5
   CDP-1,2-diisohexadecanoylglycerol (14-methyl-pentadecanoyl, iso-C16) + Glycerol 3-phosphate → CMP + H+ + Phosphatidylglycerophosphate (14-methylpentadecanoyl, iso-C16)  (cytosol)
   Genes: WP_001160187.1 or ECABU_RS08340 or ECABU_RS11005
   MetaNetX MNXR28721

123. isohexadecanoyl-Phosphatidylglycerophosphate phosphohydrolase, EC 3.1.3.27
   H2O + Phosphatidylglycerophosphate (14-methylpentadecanoyl, iso-C16) → Phosphatidylglycerol (14-methylpentadecanoyl, iso-C16) + phosphate  (cytosol)
   Genes: (WP_000154049.1 or ECABU_RS02490) or (ECABU_RS07915 or WP_001256548.1)
   MetaNetX MNXR28727

124. isohexadecanoyl-CDPdiacylglycerol-serine O-phosphatidyltransferase, EC 2.7.8.8
   CDP-1,2-diisohexadecanoylglycerol (14-methyl-pentadecanoyl, iso-C16) + L-serine → CMP + H+ + Phosphatidylserine (14-methyl-pentadecanoyl, iso-C16)  (cytosol)
   Genes: ECABU_RS14620
   MetaNetX MNXR28688

125. isohexadecanoyl-phosphatidylserine decarboxylase, EC 4.1.1.65
   H+ + Phosphatidylserine (14-methyl-pentadecanoyl, iso-C16) → CO2 + Phosphatidylethanolamine (14-methyl-pentadecanoyl, iso-C16)  (cytosol)
   Genes: WP_000933226.1 or ECABU_RS23760
   MetaNetX MNXR28694

126. isoheptadecanoyl-glycerol-3-phosphate O-acyltransferase, EC 2.3.1.15
   Glycerol 3-phosphate + fa11coa, Iso-C17:0 CoA Isoheptadecanoyl-CoA → 1-isoheptadecanoyl-sn-glycerol 3-phosphate (15-methyl-hexadecanoyl, iso-C17) + CoA  (cytosol)
   Genes: (ECABU_RS23025 or WP_001272796.1) or (ECABU_RS06570 and ECABU_RS17555)
   MetaNetX MNXR28662

127. isoheptadecanoyl-1-acylglycerol-3-phosphate O-acyltransferase, EC 2.3.1.51
   1-isoheptadecanoyl-sn-glycerol 3-phosphate (15-methyl-hexadecanoyl, iso-C17) + fa11coa, Iso-C17:0 CoA Isoheptadecanoyl-CoA → CoA + 1,2-diisoheptadecanoyl-sn-glycerol 3-phosphate (15-methyl-hexadecanoyl, iso-C17)  (cytosol)
   Genes: WP_000965712.1 or WP_001443202.1 or ECABU_RS17290
   MetaNetX MNXR28672

128. isoheptadecanoyl-phosphatidate cytidylyltransferase, EC 2.7.7.41
   CTP + H+ + 1,2-diisoheptadecanoyl-sn-glycerol 3-phosphate (15-methyl-hexadecanoyl, iso-C17) → CDP-1,2-diisoheptadecanoylglycerol (15-methyl-hexadecanoyl, iso-C17) + Diphosphate  (cytosol)
   Genes: WP_000922440.1 or ECABU_RS00945 or ECABU_RS08345
   MetaNetX MNXR80501

129. isoheptadecanoyl-CDPdiacylglycerolsn-glycerol-3-phosphate 3-phosphatidyltransferase, EC 2.7.8.5
   CDP-1,2-diisoheptadecanoylglycerol (15-methyl-hexadecanoyl, iso-C17) + Glycerol 3-phosphate → CMP + H+ + Phosphatidylglycerophosphate (15-methyl-hexadecanoyl, iso-C17)  (cytosol)
   Genes: ECABU_RS08340 or ECABU_RS11005 or WP_001160187.1
   MetaNetX MNXR28716

130. isoheptadecanoyl-Phosphatidylglycerophosphate phosphohydrolase, EC 3.1.3.27
   H2O + Phosphatidylglycerophosphate (15-methyl-hexadecanoyl, iso-C17) → Phosphatidylglycerol (15-methyl-hexadecanoyl, iso-C17) + phosphate  (cytosol)
   Genes: (WP_000154049.1 or ECABU_RS02490) or (ECABU_RS07915 or WP_001256548.1)
   MetaNetX MNXR28722

131. isoheptadecanoyl-CDPdiacylglycerol-serine O-phosphatidyltransferase, EC 2.7.8.8
   CDP-1,2-diisoheptadecanoylglycerol (15-methyl-hexadecanoyl, iso-C17) + L-serine → CMP + H+ + Phosphatidylserine (15-methyl-hexadecanoyl, iso-C17)  (cytosol)
   Genes: ECABU_RS14620
   MetaNetX MNXR28683

132. isoheptadecanoyl-phosphatidylserine decarboxylase, EC 4.1.1.65
   H+ + Phosphatidylserine (15-methyl-hexadecanoyl, iso-C17) → CO2 + Phosphatidylethanolamine (15-methyl-hexadecanoyl, iso-C17)  (cytosol)
   Genes: ECABU_RS23760 or WP_000933226.1
   MetaNetX MNXR28689

133. Glycerol-3-Phosphate Dehydrogenase (NAD), EC 1.1.1.94
   Glycerol 3-phosphate + NAD+ ⇌ Dihydroxyacetone phosphate + H+ + NADH  (cytosol)
   Genes: ECABU_RS20385 or ECABU_RS20385
   MetaNetX MNXR2438

134. Alkaline Phosphatase, EC 3.1.3.1
   Dihydroxyacetone phosphate + H2O → glycerone + phosphate  (cytosol)
   Genes: (WP_001304842.1 or ECABU_RS02315) or WP_000114254.1
   MetaNetX MNXR662

135. Acyl-CoA:glycerone-phosphate O-acyltransferase
   Acyl coenzyme A + Dihydroxyacetone phosphate ⇌ 1-acylglycerone 3-phosphate(2-) + CoA + H+  (cytosol)
   Genes: WP_001122785.1 or ECABU_RS22835

136. glycerol-3-phosphate dehydrogenase (NADP), EC 1.1.1.94
   Glycerol 3-phosphate + NADP+ → Dihydroxyacetone phosphate + H+ + NADPH  (cytosol)
   Genes: ECABU_RS20385 or ECABU_RS20385
   Rhea 11099; KEGG R00844; MetaNetX MNXR99877

137. glycerol-3-phosphate dehydrogenase (ubiquinone-8), EC 1.1.99.5
   Glycerol 3-phosphate + Ubiquinone-8 → Dihydroxyacetone phosphate + Ubiquinol-8  (cytosol)
   Genes: WP_000448156.1
   MetaNetX MNXR69074

138. glycerol-3-phosphate dehydrogenase (menaquinone-8), EC 1.1.99.5
   Glycerol 3-phosphate + Menaquinone 8 → Dihydroxyacetone phosphate + Menaquinol 8  (cytosol)
   Genes: ECABU_RS19355 or ((WP_001209933.1 or ECABU_RS13065) and ECABU_RS13060)
   MetaNetX MNXR26706

139. glycerol-3-phosphate dehydrogenase (demethylmenaquinone-8), EC 1.1.99.5
   2-Demethylmenaquinone 8 + Glycerol 3-phosphate → 2-Demethylmenaquinol 8 + Dihydroxyacetone phosphate  (cytosol)
   Genes: ECABU_RS19355 or (ECABU_RS13060 and (ECABU_RS13065 or WP_001209933.1))
   MetaNetX MNXR69075

140. glycerol 3 phosphate dehydrogenase FAD irreversible
   FAD + Glycerol 3-phosphate → Dihydroxyacetone phosphate + FADH2  (cytosol)
   Genes: (WP_001209933.1 or ECABU_RS13065) or ECABU_RS19355 or ECABU_RS13060 or WP_000448156.1

141. Phosphatidylserine syntase (n-C14:0), EC 2.7.8.8
   CDP-1,2-ditetradecanoylglycerol + L-serine → CMP + H+ + phosphatidylserine (ditetradecanoyl, n-C14:0)  (cytosol)
   Genes: ECABU_RS14620
   MetaNetX MNXR69813

142. Phosphatidylserine decarboxylase (n-C14:0), EC 4.1.1.65
   H+ + phosphatidylserine (ditetradecanoyl, n-C14:0) → CO2 + phosphatidylethanolamine (ditetradecanoyl, n-C14:0)  (cytosol)
   Genes: WP_000933226.1 or ECABU_RS23760
   MetaNetX MNXR69802

143. N-Acyl-L-amino-acid amidohydrolase
   N-Acyl-L-amino acid + H2O ⇌ R total + H+ + L-2-Amino acid  (cytosol)
   Genes: WP_001277797.1

144. 6-carboxyhexanoate-CoA ligase, EC 6.2.1.14
   ATP + CoA + Pimelate → AMP + Pimeloyl-CoA + Diphosphate  (cytosol)
   MetaNetX MNXR1141

145. diacylglycerol kinase (n-C12:0), EC 2.7.1.107
   1,2-Diacyl-sn-glycerol (didodecanoyl, n-C12:0) + ATP → ADP + H+ + 1,2-didodecanoyl-sn-glycerol 3-phosphate  (cytosol)
   Genes: ECABU_RS23030 or WP_000002907.1
   MetaNetX MNXR94179

146. diacylglycerol kinase (n-C14:0), EC 2.7.1.107
   1,2-Diacyl-sn-glycerol (ditetradecanoyl, n-C14:0) + ATP → ADP + H+ + 1,2-ditetradecanoyl-sn-glycerol 3-phosphate  (cytosol)
   Genes: ECABU_RS23030 or WP_000002907.1
   MetaNetX MNXR94180

147. diacylglycerol kinase (n-C14:1), EC 2.7.1.107
   1,2-Diacyl-sn-glycerol (ditetradec-7-enoyl, n-C14:1) + ATP → ADP + H+ + 1,2-ditetradec-7-enoyl-sn-glycerol 3-phosphate  (cytosol)
   Genes: WP_000002907.1 or ECABU_RS23030
   MetaNetX MNXR94181

148. diacylglycerol kinase (n-C16:0), EC 2.7.1.107
   1,2-Diacyl-sn-glycerol (dihexadecanoyl, n-C16:0) + ATP → ADP + H+ + 1,2-dihexadecanoyl-sn-glycerol 3-phosphate  (cytosol)
   Genes: ECABU_RS23030 or WP_000002907.1
   MetaNetX MNXR82117

149. diacylglycerol kinase (n-C16:1), EC 2.7.1.107
   1,2-Diacyl-sn-glycerol (dihexadec-9-enoyl, n-C16:1) + ATP → ADP + H+ + 1,2-dihexadec-9-enoyl-sn-glycerol 3-phosphate  (cytosol)
   Genes: WP_000002907.1 or ECABU_RS23030
   MetaNetX MNXR94182

150. diacylglycerol kinase (n-C18:0), EC 2.7.1.107
   1,2-Diacyl-sn-glycerol (dioctadecanoyl, n-C18:0) + ATP → ADP + H+ + 1,2-dioctadecanoyl-sn-glycerol 3-phosphate  (cytosol)
   Genes: WP_000002907.1 or ECABU_RS23030
   MetaNetX MNXR94183

151. diacylglycerol kinase (n-C18:1), EC 2.7.1.107
   1,2-Diacyl-sn-glycerol (dioctadec-11-enoyl, n-C18:1) + ATP → ADP + H+ + 1,2-dioctadec-11-enoyl-sn-glycerol 3-phosphate  (cytosol)
   Genes: ECABU_RS23030 or WP_000002907.1
   MetaNetX MNXR94184

152. Ethanolamine-Phosphate Cytidylyltransferase, EC 2.7.7.14
   (2-Aminoethyl)phosphonate + CTP + H+ → CMP-2-aminoethylphosphonate + Diphosphate  (cytosol)
   Genes: ECABU_RS03440

153. Glycerophosphodiester Phosphodiesterase (Glycerophosphocholine), EC 3.1.4.2, 3.1.4.46
   sn-Glycero-3-phosphocholine + H2O → Choline + Glycerol 3-phosphate + H+  (cytosol)
   Genes: (WP_000073572.1 or WP_000779093.1 or ECABU_RS19515) or ECABU_RS13050
   Rhea 16064; KEGG R01030; MetaNetX MNXR100410

154. Choline dehydrogenase (NADP)
   Choline + NADP+ ⇌ betaine aldehyde + H+ + NADPH  (cytosol)
   Genes: ECABU_RS08705 or WP_001528388.1 or ECABU_RS03615 or WP_000737369.1 or ECABU_RS20295 or ECABU_RS24330 or WP_000234746.1 or ECABU_RS22110 or ECABU_RS02125 or ECABU_RS07705

155. Phosphatidylcholine:Sterol O-Acyltransferase, EC 2.3.1.43
   cholesterol + Phosphatidylcholine → lysophosphatidylcholine + cholesterol ester  (cytosol)
   Genes: WP_000524942.1 or WP_000638120.1 or ECABU_RS04090
   Rhea 21207; KEGG R02114

156. Lysolecithin 2,3-acylmutase
   2-Acyl-Sn-Glycero-3-Phosphocholine ⇌ lysophosphatidylcholine  (cytosol)
   Genes: WP_000071137.1 or ECABU_RS18095

157. anteisoheptadecanoyl-Diacylglycerol kinase, EC 2.7.1.107
   1,2-Dianteisoheptadecanoyl-sn-glycerol + ATP → ADP + H+ + 1,2-dianteisoheptadecanoyl-sn-glycerol 3-phosphate (14-methyl-hexadecanoyl, anteiso-C17)  (cytosol)
   Genes: ECABU_RS23030 or WP_000002907.1
   MetaNetX MNXR28711

158. anteisopentadecanoyl-Diacylglycerol kinase, EC 2.7.1.107
   1,2-Dianteisopentadecanoyl-sn-glycerol + ATP → ADP + H+ + 1,2-dianteisopentadecanoyl-sn-glycerol 3-phosphate (12-methyl-tetradecanoyl, anteiso-C15)  (cytosol)
   Genes: ECABU_RS23030 or WP_000002907.1
   MetaNetX MNXR28714

159. isoheptadecanoyl-Diacylglycerol kinase, EC 2.7.1.107
   1,2-Diisoheptadecanoyl-sn-glycerol + ATP → ADP + H+ + 1,2-diisoheptadecanoyl-sn-glycerol 3-phosphate (15-methyl-hexadecanoyl, iso-C17)  (cytosol)
   Genes: ECABU_RS23030 or WP_000002907.1
   MetaNetX MNXR28710

160. isohexadecanoyl-Diacylglycerol kinase, EC 2.7.1.107
   1,2-Diisohexadecanoyl-sn-glycerol + ATP → ADP + H+ + 1,2-diisohexadecanoyl-sn-glycerol 3-phosphate (14-methyl-pentadecanoyl, iso-C16)  (cytosol)
   Genes: WP_000002907.1 or ECABU_RS23030
   MetaNetX MNXR28715

161. isopentadecanoyl-Diacylglycerol kinase, EC 2.7.1.107
   1,2-Diisopentadecanoyl-sn-glycerol + ATP → ADP + H+ + 1,2-diisopentadecanoyl-sn-glycerol 3-phosphate (13-methyl-tetradecanoyl, iso-C15)  (cytosol)
   Genes: ECABU_RS23030 or WP_000002907.1
   MetaNetX MNXR28713

162. isotetradecanoyl-Diacylglycerol kinase, EC 2.7.1.107
   1,2-Diisotetradecanoyl-sn-glycerol + ATP → ADP + H+ + 1,2-diisotetradecanoyl-sn-glycerol 3-phosphate (12-methyl-tridecanoyl, iso-C14)  (cytosol)
   Genes: ECABU_RS23030 or WP_000002907.1
   MetaNetX MNXR28712

163. Lysophospholipase L1 (2-acylglycerophosphoethanolamine, n-C12:0), EC 3.1.1.5
   1-Acyl-sn-glycero-3-phosphoethanolamine (n-C12:0) + H2O → laurate + sn-Glycero-3-phosphoethanolamine + H+  (cytosol)
   Genes: ECABU_RS21725 or WP_000487654.1
   MetaNetX MNXR94194

164. Glycerophosphodiester phosphodiesterase (Glycerophosphoethanolamine), EC 3.1.4.46
   sn-Glycero-3-phosphoethanolamine + H2O → Ethanolamine + Glycerol 3-phosphate + H+  (cytosol)
   Genes: (WP_000779093.1 or WP_000073572.1 or ECABU_RS19515) or ECABU_RS13050
   MetaNetX MNXR2803

165. Lysophospholipase L1 (2-acylglycerophosphoethanolamine, n-C14:0), EC 3.1.1.5
   1-Acyl-sn-glycero-3-phosphoethanolamine (n-C14:0) + H2O → sn-Glycero-3-phosphoethanolamine + H+ + tetradecanoate (n-C14:0)  (cytosol)
   Genes: ECABU_RS21725 or WP_000487654.1
   MetaNetX MNXR3277

166. Lysophospholipase L1 (2-acylglycerophosphoethanolamine, n-C14:1), EC 3.1.1.5
   1-Acyl-sn-glycero-3-phosphoethanolamine (n-C14:1) + H2O → sn-Glycero-3-phosphoethanolamine + H+ + tetradecenoate (n-C14:1)  (cytosol)
   Genes: WP_000487654.1 or ECABU_RS21725
   MetaNetX MNXR94195

167. Lysophospholipase L1 (2-acylglycerophosphoethanolamine, n-C16:0), EC 3.1.1.5
   1-Acyl-sn-glycero-3-phosphoethanolamine (n-C16:0) + H2O → sn-Glycero-3-phosphoethanolamine + H+ + Hexadecanoate (n-C16:0)  (cytosol)
   Genes: WP_000487654.1 or ECABU_RS21725
   MetaNetX MNXR3279

168. Lysophospholipase L1 (2-acylglycerophosphoethanolamine, n-C16:1), EC 3.1.1.5
   1-Acyl-sn-glycero-3-phosphoethanolamine (n-C16:1) + H2O → sn-Glycero-3-phosphoethanolamine + H+ + Hexadecenoate (n-C16:1)  (cytosol)
   Genes: ECABU_RS21725 or WP_000487654.1
   MetaNetX MNXR94196

169. Lysophospholipase L1 (2-acylglycerophosphoethanolamine, n-C18:0), EC 3.1.1.5
   1-Acyl-sn-glycero-3-phosphoethanolamine (n-C18:0) + H2O → sn-Glycero-3-phosphoethanolamine + H+ + octadecanoate (n-C18:0)  (cytosol)
   Genes: ECABU_RS21725 or WP_000487654.1
   MetaNetX MNXR80382

170. Lysophospholipase L1 (2-acylglycerophosphoethanolamine, n-C18:1), EC 3.1.1.5
   1-Acyl-sn-glycero-3-phosphoethanolamine (n-C18:1) + H2O → sn-Glycero-3-phosphoethanolamine + H+ + octadecenoate (n-C18:1)  (cytosol)
   Genes: ECABU_RS21725 or WP_000487654.1
   MetaNetX MNXR80383

171. Lysophospholipase L1 (2-acylglycerophosphoglycerol, n-C12:0), EC 3.1.1.5
   1-Acyl-sn-glycero-3-phosphoglycerol (n-C12:0) + H2O → laurate + Glycerophosphoglycerol + H+  (cytosol)
   Genes: WP_000487654.1 or ECABU_RS21725
   MetaNetX MNXR94197

172. Glycerophosphodiester phosphodiesterase (Glycerophosphoglycerol), EC 3.1.4.46
   Glycerophosphoglycerol + H2O → Glycerol 3-phosphate + Glycerol + H+  (cytosol)
   Genes: (WP_000073572.1 or WP_000779093.1 or ECABU_RS19515) or ECABU_RS13050
   MetaNetX MNXR69183

173. Lysophospholipase L1 (2-acylglycerophosphoglycerol, n-C14:0), EC 3.1.1.5
   1-Acyl-sn-glycero-3-phosphoglycerol (n-C14:0) + H2O → Glycerophosphoglycerol + H+ + tetradecanoate (n-C14:0)  (cytosol)
   Genes: WP_000487654.1 or ECABU_RS21725
   MetaNetX MNXR94198

174. Lysophospholipase L1 (2-acylglycerophosphoglycerol, n-C14:1), EC 3.1.1.5
   1-Acyl-sn-glycero-3-phosphoglycerol (n-C14:1) + H2O → Glycerophosphoglycerol + H+ + tetradecenoate (n-C14:1)  (cytosol)
   Genes: ECABU_RS21725 or WP_000487654.1
   MetaNetX MNXR94199

175. Lysophospholipase L1 (2-acylglycerophosphoglycerol, n-C16:0), EC 3.1.1.5
   1-Acyl-sn-glycero-3-phosphoglycerol (n-C16:0) + H2O → Glycerophosphoglycerol + H+ + Hexadecanoate (n-C16:0)  (cytosol)
   Genes: ECABU_RS21725 or WP_000487654.1
   MetaNetX MNXR94200

176. Lysophospholipase L1 (2-acylglycerophosphoglycerol, n-C16:1), EC 3.1.1.5
   1-Acyl-sn-glycero-3-phosphoglycerol (n-C16:1) + H2O → Glycerophosphoglycerol + H+ + Hexadecenoate (n-C16:1)  (cytosol)
   Genes: ECABU_RS21725 or WP_000487654.1
   MetaNetX MNXR94201

177. Lysophospholipase L1 (2-acylglycerophosphoglycerol, n-C18:0), EC 3.1.1.5
   1-Acyl-sn-glycero-3-phosphoglycerol (n-C18:0) + H2O → Glycerophosphoglycerol + H+ + octadecanoate (n-C18:0)  (cytosol)
   Genes: ECABU_RS21725 or WP_000487654.1
   MetaNetX MNXR94202

178. Lysophospholipase L1 (2-acylglycerophosphoglycerol, n-C18:1), EC 3.1.1.5
   1-Acyl-sn-glycero-3-phosphoglycerol (n-C18:1) + H2O → Glycerophosphoglycerol + H+ + octadecenoate (n-C18:1)  (cytosol)
   Genes: WP_000487654.1 or ECABU_RS21725
   MetaNetX MNXR69346

179. Lysophospholipase L2 (2-acylglycerophosphotidate, n-C12:0), EC 3.1.1.5
   2-dodecanoyl-sn-glycerol 3-phosphate + H2O → laurate + Glycerol 3-phosphate + 2 H+  (cytosol)
   Genes: ECABU_RS21725 or WP_000487654.1
   MetaNetX MNXR69347

180. Lysophospholipase L2 (2-acylglycerophosphotidate, n-C14:0), EC 3.1.1.5
   2-tetradecanoyl-sn-glycerol 3-phosphate + H2O → Glycerol 3-phosphate + 2 H+ + tetradecanoate (n-C14:0)  (cytosol)
   Genes: WP_000487654.1 or ECABU_RS21725
   MetaNetX MNXR69348

181. Lysophospholipase L2 (2-acylglycerophosphotidate, n-C14:1), EC 3.1.1.5
   2-tetradec-7-enoyl-sn-glycerol 3-phosphate + H2O → Glycerol 3-phosphate + 2 H+ + tetradecenoate (n-C14:1)  (cytosol)
   Genes: WP_000487654.1 or ECABU_RS21725
   MetaNetX MNXR69349

182. Lysophospholipase L2 (2-acylglycerophosphotidate, n-C16:0), EC 3.1.1.5
   2-hexadecanoyl-sn-glycerol 3-phosphate + H2O → Glycerol 3-phosphate + 2 H+ + Hexadecanoate (n-C16:0)  (cytosol)
   Genes: WP_000487654.1 or ECABU_RS21725
   MetaNetX MNXR83224

183. Lysophospholipase L2 (2-acylglycerophosphotidate, n-C16:1), EC 3.1.1.5
   2-hexadec-9-enoyl-sn-glycerol 3-phosphate + H2O → Glycerol 3-phosphate + 2 H+ + Hexadecenoate (n-C16:1)  (cytosol)
   Genes: ECABU_RS21725 or WP_000487654.1
   MetaNetX MNXR80385

184. Lysophospholipase L2 (2-acylglycerophosphotidate, n-C18:0), EC 3.1.1.5
   2-octadecanoyl-sn-glycerol 3-phosphate + H2O → Glycerol 3-phosphate + 2 H+ + octadecanoate (n-C18:0)  (cytosol)
   Genes: ECABU_RS21725 or WP_000487654.1
   MetaNetX MNXR83225

185. Lysophospholipase L2 (2-acylglycerophosphotidate, n-C18:1), EC 3.1.1.5
   2-octadec-11-enoyl-sn-glycerol 3-phosphate + H2O → Glycerol 3-phosphate + 2 H+ + octadecenoate (n-C18:1)  (cytosol)
   Genes: WP_000487654.1 or ECABU_RS21725
   MetaNetX MNXR69352

186. Lysophospholipase L2 (2-acylglycerophosphoethanolamine, n-C12:0), EC 3.1.1.5
   2-Acyl-sn-glycero-3-phosphoethanolamine (n-C12:0) + H2O → laurate + sn-Glycero-3-phosphoethanolamine + H+  (cytosol)
   Genes: WP_000487654.1 or ECABU_RS21725
   MetaNetX MNXR94217

187. Lysophospholipase L2 (2-acylglycerophosphoethanolamine, n-C14:0), EC 3.1.1.5
   2-Acyl-sn-glycero-3-phosphoethanolamine (n-C14:0) + H2O → sn-Glycero-3-phosphoethanolamine + H+ + tetradecanoate (n-C14:0)  (cytosol)
   Genes: ECABU_RS21725 or WP_000487654.1
   MetaNetX MNXR3312

188. Lysophospholipase L2 (2-acylglycerophosphoethanolamine, n-C14:1), EC 3.1.1.5
   2-Acyl-sn-glycero-3-phosphoethanolamine (n-C14:1) + H2O → sn-Glycero-3-phosphoethanolamine + H+ + tetradecenoate (n-C14:1)  (cytosol)
   Genes: WP_000487654.1 or ECABU_RS21725
   MetaNetX MNXR94218

189. Lysophospholipase L2 (2-acylglycerophosphoethanolamine, n-C16:0), EC 3.1.1.5
   2-Acyl-sn-glycero-3-phosphoethanolamine (n-C16:0) + H2O → sn-Glycero-3-phosphoethanolamine + H+ + Hexadecanoate (n-C16:0)  (cytosol)
   Genes: WP_000487654.1 or ECABU_RS21725
   MetaNetX MNXR69370

190. Lysophospholipase L2 (2-acylglycerophosphoethanolamine, n-C16:1), EC 3.1.1.5
   2-Acyl-sn-glycero-3-phosphoethanolamine (n-C16:1) + H2O → sn-Glycero-3-phosphoethanolamine + H+ + Hexadecenoate (n-C16:1)  (cytosol)
   Genes: WP_000487654.1 or ECABU_RS21725
   MetaNetX MNXR94219

191. Lysophospholipase L2 (2-acylglycerophosphoethanolamine, n-C18:0), EC 3.1.1.5
   2-Acyl-sn-glycero-3-phosphoethanolamine (n-C18:0) + H2O → sn-Glycero-3-phosphoethanolamine + H+ + octadecanoate (n-C18:0)  (cytosol)
   Genes: ECABU_RS21725 or WP_000487654.1
   MetaNetX MNXR69371

192. Lysophospholipase L2 (2-acylglycerophosphoethanolamine, n-C18:1), EC 3.1.1.5
   2-Acyl-sn-glycero-3-phosphoethanolamine (n-C18:1) + H2O → sn-Glycero-3-phosphoethanolamine + H+ + octadecenoate (n-C18:1)  (cytosol)
   Genes: ECABU_RS21725 or WP_000487654.1
   MetaNetX MNXR94220

193. Lysophospholipase L2 (2-acylglycerophosphoglycerol, n-C12:0), EC 3.1.1.5
   2-Acyl-sn-glycero-3-phosphoglycerol (n-C12:0) + H2O → laurate + Glycerophosphoglycerol + H+  (cytosol)
   Genes: ECABU_RS21725 or WP_000487654.1
   MetaNetX MNXR94221

194. Lysophospholipase L2 (2-acylglycerophosphoglycerol, n-C14:0), EC 3.1.1.5
   2-Acyl-sn-glycero-3-phosphoglycerol (n-C14:0) + H2O → Glycerophosphoglycerol + H+ + tetradecanoate (n-C14:0)  (cytosol)
   Genes: WP_000487654.1 or ECABU_RS21725
   MetaNetX MNXR94222

195. Lysophospholipase L2 (2-acylglycerophosphoglycerol, n-C14:1), EC 3.1.1.5
   2-Acyl-sn-glycero-3-phosphoglycerol (n-C14:1) + H2O → Glycerophosphoglycerol + H+ + tetradecenoate (n-C14:1)  (cytosol)
   Genes: WP_000487654.1 or ECABU_RS21725
   MetaNetX MNXR94223

196. Lysophospholipase L2 (2-acylglycerophosphoglycerol, n-C16:0), EC 3.1.1.5
   2-Acyl-sn-glycero-3-phosphoglycerol (n-C16:0) + H2O → Glycerophosphoglycerol + H+ + Hexadecanoate (n-C16:0)  (cytosol)
   Genes: WP_000487654.1 or ECABU_RS21725
   MetaNetX MNXR94224

197. Lysophospholipase L2 (2-acylglycerophosphoglycerol, n-C16:1), EC 3.1.1.5
   2-Acyl-sn-glycero-3-phosphoglycerol (n-C16:1) + H2O → Glycerophosphoglycerol + H+ + Hexadecenoate (n-C16:1)  (cytosol)
   Genes: WP_000487654.1 or ECABU_RS21725
   MetaNetX MNXR94225

198. Lysophospholipase L2 (2-acylglycerophosphoglycerol, n-C18:0), EC 3.1.1.5
   2-Acyl-sn-glycero-3-phosphoglycerol (n-C18:0) + H2O → Glycerophosphoglycerol + H+ + octadecanoate (n-C18:0)  (cytosol)
   Genes: WP_000487654.1 or ECABU_RS21725
   MetaNetX MNXR94226

199. Lysophospholipase L2 (2-acylglycerophosphoglycerol, n-C18:1), EC 3.1.1.5
   2-Acyl-sn-glycero-3-phosphoglycerol (n-C18:1) + H2O → Glycerophosphoglycerol + H+ + octadecenoate (n-C18:1)  (cytosol)
   Genes: ECABU_RS21725 or WP_000487654.1
   MetaNetX MNXR94227

200. Serine-phosphoethanolamine ethanolaminephosphohydrolase
   H2O + Serine phosphoethanolamine ⇌ O-phosphonatoethanaminium(1-) + H+ + L-serine  (cytosol)
   Genes: ECABU_RS17390

201. Phosphoethanolamine Cytidyltransferase, EC 2.7.7.14
   CTP + O-phosphonatoethanaminium(1-) + H+ → CDP-ethanolamine(1-) + Diphosphate  (cytosol)
   Genes: ECABU_RS03440
   Rhea 24595; KEGG R02038; MetaNetX MNXR102498

202. Alkyl Acylglycerol Phosphoethanolamine Transferase
   1-alkyl 2-acylglycerol + CDP-ethanolamine(1-) + H+ → 1-alkyl 2-acylglycerol 3-phosphoethanolamine + CMP + H2O  (cytosol)
   Genes: ECABU_RS00470 or WP_000964134.1

203. S-Adenosyl-L-Methionine:Ethanolamine-Phosphate N-Methyltransferase, EC 2.1.1.103
   S-Adenosyl-L-methionine + O-phosphonatoethanaminium(1-) ⇌ N-methylethanolaminium phosphate(1-) + S-Adenosyl-L-homocysteine + H+  (cytosol)
   Genes: WP_000139092.1
   KEGG R02037; MetaNetX MNXR105345

204. CTP:N-methylethanolamine-phosphate cytidylyltransferase
   N-methylethanolaminium phosphate(1-) + CTP + H+ ⇌ CDP-N-methylethanolamine + Diphosphate  (cytosol)
   Genes: ECABU_RS15280 or WP_000246149.1